# Metabolic pathways - Staphylococcus aureus subsp. aureus ST228/18412 (MRSA) (part 1 of 6)
KEGG pathway sauv01100
Organism: Staphylococcus aureus subsp. aureus ST228/18412 (MRSA) (Prokaryotes > Bacteria > Bacilli > Staphylococcus)
Derived from the reference map by orthology, which does not show that the pathway is active here.
Class: Pathway map

Citrate cycle (TCA cycle, Krebs cycle) (module M00009, complete in this genome):
1. Acetyl-CoA + Oxaloacetate <=> Citrate. Citrate + CoA <=> Acetyl-CoA + H2O + Oxaloacetate (R00351, EC 2.3.3.5). Catalysed by 2-methylcitrate synthase: citZ (SAI7S6_1012370).
2. Citrate <=> Isocitrate. Citrate <=> cis-Aconitate + H2O (R01325, EC 4.2.1.3). Catalysed by aconitate hydratase A / 2-methylisocitrate dehydratase: acnA (SAI7S6_1009700). Then: Isocitrate <=> cis-Aconitate + H2O (R01900, EC 4.2.1.3). Catalysed by aconitate hydratase A / 2-methylisocitrate dehydratase: acnA. Alternatively: Citrate <=> Isocitrate (R01324, EC 4.2.1.3). Catalysed by aconitate hydratase A / 2-methylisocitrate dehydratase: acnA.
3. Isocitrate <=> 2-Oxoglutarate. Isocitrate + NADP+ <=> Oxalosuccinate + NADPH + H+ (R01899, EC 1.1.1.42). Catalysed by isocitrate dehydrogenase: icd (SAI7S6_1012360). Then: Oxalosuccinate <=> 2-Oxoglutarate + CO2 (R00268, EC 1.1.1.42). Catalysed by isocitrate dehydrogenase: icd. Alternatively: Isocitrate + NADP+ <=> 2-Oxoglutarate + CO2 + NADPH + H+ (R00267, EC 1.1.1.42). Catalysed by isocitrate dehydrogenase: icd.
4. 2-Oxoglutarate + Enzyme N6-(lipoyl)lysine => [Dihydrolipoyllysine-residue succinyltransferase] S-succinyldihydrolipoyllysine. 2-Oxoglutarate + Thiamin diphosphate <=> 3-Carboxy-1-hydroxypropyl-ThPP + CO2 (R00621, EC 1.2.4.2). Catalysed by 2-oxoglutarate dehydrogenase E1 component: odhA (SAI7S6_1010220). Then: 3-Carboxy-1-hydroxypropyl-ThPP + Enzyme N6-(lipoyl)lysine <=> [Dihydrolipoyllysine-residue succinyltransferase] S-succinyldihydrolipoyllysine + Thiamin diphosphate (R03316, EC 1.2.4.2). Catalysed by 2-oxoglutarate dehydrogenase E1 component: odhA. Alternatively: 2-Oxoglutarate + Enzyme N6-(lipoyl)lysine <=> [Dihydrolipoyllysine-residue succinyltransferase] S-succinyldihydrolipoyllysine + CO2 (R01700, EC 1.2.4.2). Catalysed by 2-oxoglutarate dehydrogenase E1 component: odhA.
5. [Dihydrolipoyllysine-residue succinyltransferase] S-succinyldihydrolipoyllysine => Succinyl-CoA + Enzyme N6-(dihydrolipoyl)lysine. Succinyl-CoA + Enzyme N6-(dihydrolipoyl)lysine <=> CoA + [Dihydrolipoyllysine-residue succinyltransferase] S-succinyldihydrolipoyllysine (R02570, EC 2.3.1.61). Catalysed by 2-oxoglutarate dehydrogenase E2 component (dihydrolipoamide succinyltransferase): odhB (SAI7S6_1010210).
6. Enzyme N6-(dihydrolipoyl)lysine <=> Enzyme N6-(lipoyl)lysine. Enzyme N6-(dihydrolipoyl)lysine + NAD+ <=> Enzyme N6-(lipoyl)lysine + NADH + H+ (R07618, EC 1.8.1.4). Catalysed by dihydrolipoyl dehydrogenase: pdhD (SAI7S6_1007800), SAI7S6_1011060.
- Alternative to steps 4-5: 2-Oxoglutarate <=> Succinyl-CoA. 2 Reduced ferredoxin + Succinyl-CoA + CO2 + 2 H+ <=> 2 Oxidized ferredoxin + 2-Oxoglutarate + CoA (R01197, EC 1.2.7.11, 1.2.7.3). Catalysed by 2-oxoglutarate/2-oxoacid ferredoxin oxidoreductase subunit alpha: SAI7S6_1009280; 2-oxoglutarate/2-oxoacid ferredoxin oxidoreductase subunit beta: SAI7S6_1009290.
7. Succinyl-CoA <=> Succinate. ATP + Succinate + CoA <=> ADP + Orthophosphate + Succinyl-CoA (R00405, EC 6.2.1.5). Catalysed by succinyl-CoA synthetase alpha subunit: sucD (SAI7S6_1008900); succinyl-CoA synthetase beta subunit: sucC (SAI7S6_1008890).
8. Succinate <=> Fumarate. Quinone + Succinate <=> Hydroquinone + Fumarate (R02164, EC 1.3.5.1). Catalysed by succinate dehydrogenase flavoprotein subunit: sdhA (SAI7S6_1008180); succinate dehydrogenase iron-sulfur subunit: sdhB (SAI7S6_1008190); succinate dehydrogenase cytochrome b subunit: sdhC (SAI7S6_1008170).
9. Fumarate <=> (S)-Malate. (S)-Malate <=> Fumarate + H2O (R01082, EC 4.2.1.2). Catalysed by fumarate hydratase, class II: fumC (SAI7S6_1013720).
10. (S)-Malate <=> Oxaloacetate. (S)-Malate + Quinone <=> Oxaloacetate + Hydroquinone (R00361, EC 1.1.5.4). Catalysed by malate dehydrogenase (quinone): mqo1 (SAI7S6_1017530), mqo (SAI7S6_1019470).

Pentose phosphate pathway (Pentose phosphate cycle) (module M00004, complete in this genome):
1. beta-D-Glucose 6-phosphate <=> D-Glucono-1,5-lactone 6-phosphate. beta-D-Glucose 6-phosphate + NADP+ <=> D-Glucono-1,5-lactone 6-phosphate + NADPH + H+ (R02736, EC 1.1.1.363, 1.1.1.49). Catalysed by glucose-6-phosphate 1-dehydrogenase: SAI7S6_1010950. Alternatively: beta-D-Glucose 6-phosphate + NAD+ <=> D-Glucono-1,5-lactone 6-phosphate + NADH + H+ (R10907, EC 1.1.1.363). Catalysed by glucose-6-phosphate 1-dehydrogenase: SAI7S6_1010950.
2. D-Glucono-1,5-lactone 6-phosphate <=> 6-Phospho-D-gluconate. D-Glucono-1,5-lactone 6-phosphate + H2O <=> 6-Phospho-D-gluconate (R02035, EC 3.1.1.31). Catalysed by 6-phosphogluconolactonase: SAI7S6_1014600.
3. 6-Phospho-D-gluconate <=> D-Ribulose 5-phosphate. 6-Phospho-D-gluconate + NADP+ <=> D-Ribulose 5-phosphate + CO2 + NADPH + H+ (R01528, EC 1.1.1.44). Catalysed by 6-phosphogluconate dehydrogenase: gnd (SAI7S6_1011000). Alternatively: 6-Phospho-D-gluconate + NAD+ <=> D-Ribulose 5-phosphate + CO2 + NADH + H+ (R10221, EC 1.1.1.343). Catalysed by 6-phosphogluconate dehydrogenase: gnd.
4. D-Ribulose 5-phosphate <=> D-Xylulose 5-phosphate (R01529, EC 5.1.3.1). Catalysed by ribulose-phosphate 3-epimerase: cfxE (SAI7S6_1008720).
5. From the product of step 3: D-Ribulose 5-phosphate <=> D-Ribose 5-phosphate. D-Ribose 5-phosphate <=> D-Ribulose 5-phosphate (R01056, EC 5.3.1.6). Catalysed by ribose 5-phosphate isomerase A: rpiA (SAI7S6_1017290).
6. D-Ribose 5-phosphate + D-Xylulose 5-phosphate <=> Sedoheptulose 7-phosphate + D-Glyceraldehyde 3-phosphate. Sedoheptulose 7-phosphate + D-Glyceraldehyde 3-phosphate <=> D-Ribose 5-phosphate + D-Xylulose 5-phosphate (R01641, EC 2.2.1.1). Catalysed by transketolase: tkt (SAI7S6_1009640).
7. Sedoheptulose 7-phosphate + D-Glyceraldehyde 3-phosphate <=> D-Erythrose 4-phosphate + D-Fructose 6-phosphate (R08575, EC 2.2.1.2). Catalysed by transaldolase: SAI7S6_1013090.
8. D-Erythrose 4-phosphate + D-Xylulose 5-phosphate <=> D-Fructose 6-phosphate + D-Glyceraldehyde 3-phosphate. D-Fructose 6-phosphate + D-Glyceraldehyde 3-phosphate <=> D-Erythrose 4-phosphate + D-Xylulose 5-phosphate (R01067, EC 2.2.1.1). Catalysed by transketolase: tkt.
9. D-Fructose 6-phosphate <=> alpha-D-Glucose 6-phosphate. alpha-D-Glucose 6-phosphate <=> D-Fructose 6-phosphate (R13199, EC 5.3.1.9). Catalysed by glucose-6-phosphate isomerase: pgi (SAI7S6_1006740).
10. alpha-D-Glucose 6-phosphate <=> beta-D-Glucose 6-phosphate (R02739, EC 5.3.1.9). Catalysed by glucose-6-phosphate isomerase: pgi.

Glycolysis (Embden-Meyerhof pathway), glucose => pyruvate (module M00001, complete in this genome):
1. alpha-D-Glucose <=> alpha-D-Glucose 6-phosphate. ATP + alpha-D-Glucose <=> ADP + alpha-D-Glucose 6-phosphate (R01786, EC 2.7.1.2). Catalysed by glucokinase: glcK (SAI7S6_1011240).
2. alpha-D-Glucose 6-phosphate <=> D-Fructose 6-phosphate. Reaction R13199 (pgi), as in step 9 of module M00004.
3. D-Fructose 6-phosphate <=> D-Fructose 1,6-bisphosphate. ATP + D-Fructose 6-phosphate <=> ADP + D-Fructose 1,6-bisphosphate (R00756, EC 2.7.1.11). Catalysed by 6-phosphofructokinase 1: pfkA (SAI7S6_1012400).
4. D-Fructose 1,6-bisphosphate <=> Glycerone phosphate + D-Glyceraldehyde 3-phosphate (R01068, EC 4.1.2.13). Catalysed by fructose-bisphosphate aldolase, class I: fda (SAI7S6_1019460); fructose-bisphosphate aldolase, class II: fba (SAI7S6_1015660).
5. Glycerone phosphate <=> D-Glyceraldehyde 3-phosphate. D-Glyceraldehyde 3-phosphate <=> Glycerone phosphate (R01015, EC 5.3.1.1). Catalysed by triosephosphate isomerase (TIM): tpiA (SAI7S6_1006090).
6. D-Glyceraldehyde 3-phosphate <=> 3-Phospho-D-glyceroyl phosphate. D-Glyceraldehyde 3-phosphate + Orthophosphate + NAD+ <=> 3-Phospho-D-glyceroyl phosphate + NADH + H+ (R01061, EC 1.2.1.12, 1.2.1.59). Catalysed by glyceraldehyde 3-phosphate dehydrogenase (phosphorylating): gapA1 (SAI7S6_1006070); glyceraldehyde-3-phosphate dehydrogenase (NAD(P)+) (phosphorylating): gapA2 (SAI7S6_1012290). Alternatively: D-Glyceraldehyde 3-phosphate + Orthophosphate + NADP+ <=> 3-Phospho-D-glyceroyl phosphate + NADPH + H+ (R01063, EC 1.2.1.59). Catalysed by glyceraldehyde-3-phosphate dehydrogenase (NAD(P)+) (phosphorylating): gapA2.
7. 3-Phospho-D-glyceroyl phosphate <=> 3-Phospho-D-glycerate. ATP + 3-Phospho-D-glycerate <=> ADP + 3-Phospho-D-glyceroyl phosphate (R01512, EC 2.7.2.3). Catalysed by phosphoglycerate kinase: pgk (SAI7S6_1006080).
8. 3-Phospho-D-glycerate <=> 2-Phospho-D-glycerate. 2-Phospho-D-glycerate <=> 3-Phospho-D-glycerate (R01518, EC 5.4.2.11, 5.4.2.12). Catalysed by 2,3-bisphosphoglycerate-dependent phosphoglycerate mutase: SAI7S6_1002850, gpmA (SAI7S6_1017910); 2,3-bisphosphoglycerate-independent phosphoglycerate mutase: gpmI (SAI7S6_1006100).
9. 2-Phospho-D-glycerate <=> Phosphoenolpyruvate. 2-Phospho-D-glycerate <=> Phosphoenolpyruvate + H2O (R00658, EC 4.2.1.11). Catalysed by enolase 1/2/3: eno (SAI7S6_1006110).
10. Phosphoenolpyruvate <=> Pyruvate. ATP + Pyruvate <=> ADP + Phosphoenolpyruvate (R00200, EC 2.7.1.40). Catalysed by pyruvate kinase: pyk (SAI7S6_1012390).

Methionine biosynthesis, aspartate => homoserine => methionine (module M00017, complete in this genome):
1. L-Aspartate <=> 4-Phospho-L-aspartate. ATP + L-Aspartate <=> ADP + 4-Phospho-L-aspartate (R00480, EC 2.7.2.4). Catalysed by aspartate kinase: SAI7S6_1009540, lysC (SAI7S6_1010070).
2. 4-Phospho-L-aspartate <=> L-Aspartate 4-semialdehyde. L-Aspartate 4-semialdehyde + Orthophosphate + NADP+ <=> 4-Phospho-L-aspartate + NADPH + H+ (R02291, EC 1.2.1.11). Catalysed by aspartate-semialdehyde dehydrogenase: asd (SAI7S6_1010080).
3. L-Aspartate 4-semialdehyde <=> L-Homoserine. L-Homoserine + NAD+ <=> L-Aspartate 4-semialdehyde + NADH + H+ (R01773, EC 1.1.1.3). Catalysed by homoserine dehydrogenase: dhoM (SAI7S6_1009550). Alternatively: L-Homoserine + NADP+ <=> L-Aspartate 4-semialdehyde + NADPH + H+ (R01775, EC 1.1.1.3). Catalysed by homoserine dehydrogenase: dhoM.
4. L-Homoserine <=> O-Succinyl-L-homoserine. Succinyl-CoA + L-Homoserine <=> CoA + O-Succinyl-L-homoserine (R01777, EC 2.3.1.46). Catalysed by homoserine O-acetyltransferase/O-succinyltransferase: SAI7S6_1000100.
5. O-Succinyl-L-homoserine <=> L-Cystathionine. O-Succinyl-L-homoserine + L-Cysteine <=> L-Cystathionine + Succinate (R03260, EC 2.5.1.48). Catalysed by cystathionine gamma-synthase: SAI7S6_1002770.
6. From the product of step 3: L-Homoserine <=> O-Phospho-L-homoserine. ATP + L-Homoserine <=> ADP + O-Phospho-L-homoserine (R01771, EC 2.7.1.39). Catalysed by homoserine kinase: thrB (SAI7S6_1009570).
7. O-Phospho-L-homoserine <=> L-Cystathionine. Reaction R13363. No gene is listed for this step.
8. L-Cystathionine <=> L-Homocysteine. L-Cystathionine + H2O <=> L-Homocysteine + Ammonia + Pyruvate (R01286, EC 4.4.1.13). Catalysed by cysteine-S-conjugate beta-lyase: SAI7S6_1002760.
9. L-Homocysteine <=> L-Methionine. 5-Methyltetrahydrofolate + L-Homocysteine <=> Tetrahydrofolate + L-Methionine (R00946, EC 2.1.1.13). Catalysed by methionine synthase / methylenetetrahydrofolate reductase (NADH): SAI7S6_1002750. Alternatively: 5-Methyltetrahydropteroyltri-L-glutamate + L-Homocysteine <=> Tetrahydropteroyltri-L-glutamate + L-Methionine (R04405, EC 2.1.1.14). Catalysed by 5-methyltetrahydropteroyltriglutamate--homocysteine methyltransferase: metE (SAI7S6_1002740).

Gluconeogenesis, oxaloacetate => fructose-6P (module M00003, complete in this genome):
1. Oxaloacetate <=> Phosphoenolpyruvate. ATP + Oxaloacetate <=> ADP + Phosphoenolpyruvate + CO2 (R00341, EC 4.1.1.49). Catalysed by phosphoenolpyruvate carboxykinase (ATP): pckA (SAI7S6_1013140).
2. Phosphoenolpyruvate <=> 2-Phospho-D-glycerate. Reaction R00658 (eno), as in step 9 of module M00001.
3. 2-Phospho-D-glycerate <=> 3-Phospho-D-glycerate. Reaction R01518 (SAI7S6_1002850, gpmA, gpmI), as in step 8 of module M00001.
4. 3-Phospho-D-glycerate <=> 3-Phospho-D-glyceroyl phosphate. Reaction R01512 (pgk), as in step 7 of module M00001.
5. 3-Phospho-D-glyceroyl phosphate <=> D-Glyceraldehyde 3-phosphate. Reaction R01061 (gapA1, gapA2), as in step 6 of module M00001. Alternatively: Reaction R01063 (gapA2), as in step 6 of module M00001.
6. D-Glyceraldehyde 3-phosphate <=> Glycerone phosphate. Reaction R01015 (tpiA), as in step 5 of module M00001.
7. Glycerone phosphate + D-Glyceraldehyde 3-phosphate <=> D-Fructose 1,6-bisphosphate. Reaction R01068 (fda, fba), as in step 4 of module M00001.
8. D-Fructose 1,6-bisphosphate <=> D-Fructose 6-phosphate. D-Fructose 1,6-bisphosphate + H2O <=> D-Fructose 6-phosphate + Orthophosphate (R00762, EC 3.1.3.11). Catalysed by fructose-1,6-bisphosphatase III: fbp (SAI7S6_1018730).

Heme biosynthesis, bacteria, glutamyl-tRNA => coproporphyrin III => heme (module M00926, complete in this genome):
1. L-Glutamyl-tRNA(Glu) <=> (S)-4-Amino-5-oxopentanoate. L-Glutamyl-tRNA(Glu) + NADPH + H+ <=> (S)-4-Amino-5-oxopentanoate + tRNA(Glu) + NADP+ (R04109, EC 1.2.1.70). Catalysed by glutamyl-tRNA reductase: SAI7S6_1012170.
2. (S)-4-Amino-5-oxopentanoate <=> 5-Aminolevulinate. 5-Aminolevulinate <=> (S)-4-Amino-5-oxopentanoate (R02272, EC 5.4.3.8). Catalysed by glutamate-1-semialdehyde 2,1-aminomutase: hemL1 (SAI7S6_1012120), hemL2 (SAI7S6_1014110).
3. 5-Aminolevulinate <=> Porphobilinogen. 2 5-Aminolevulinate <=> Porphobilinogen + 2 H2O (R00036, EC 4.2.1.24). Catalysed by porphobilinogen synthase: hemB (SAI7S6_1012130).
4. Porphobilinogen <=> Hydroxymethylbilane. 4 Porphobilinogen + H2O <=> Hydroxymethylbilane + 4 Ammonia (R00084, EC 2.5.1.61). Catalysed by hydroxymethylbilane synthase: hemC (SAI7S6_1012150).
5. Hydroxymethylbilane <=> Uroporphyrinogen III. Hydroxymethylbilane <=> Uroporphyrinogen III + H2O (R03165, EC 4.2.1.75). Catalysed by uroporphyrinogen-III synthase: hemD (SAI7S6_1012140).
6. Uroporphyrinogen III <=> Coproporphyrinogen III. Uroporphyrinogen III <=> Coproporphyrinogen III + 4 CO2 (R03197, EC 4.1.1.37). Catalysed by uroporphyrinogen decarboxylase: hemE (SAI7S6_1013570).
7. Coproporphyrinogen III <=> Coproporphyrin III. Coproporphyrinogen III + 3 Oxygen <=> Coproporphyrin III + 3 Hydrogen peroxide (R04178, EC 1.3.3.15). Catalysed by protoporphyrinogen/coproporphyrinogen III oxidase: hemY (SAI7S6_1013550).
8. Coproporphyrin III <=> Fe-coproporphyrin III. Fe-coproporphyrin III + 2 H+ <=> Coproporphyrin III + Fe2+ (R11329, EC 4.99.1.9). Catalysed by protoporphyrin/coproporphyrin ferrochelatase: hemH (SAI7S6_1013560).
9. Fe-coproporphyrin III <=> Heme. Fe-coproporphyrin III + 2 Hydrogen peroxide <=> Heme + 2 CO2 + 4 H2O (R11522, EC 1.3.98.5). Catalysed by hydrogen peroxide-dependent heme synthase: SAI7S6_1004520.

Deoxyribonucleotide biosynthesis, ADP/GDP/CDP/UDP => dATP/dGTP/dCTP/dUTP (module M00053, complete in this genome):
1. ADP <=> dADP. dADP + Thioredoxin disulfide + H2O <=> Thioredoxin + ADP (R02017, EC 1.17.4.1). Catalysed by ribonucleoside-diphosphate reductase alpha chain: nrdE (SAI7S6_1005680); ribonucleoside-diphosphate reductase beta chain: nrdF (SAI7S6_1005690).
2. dADP <=> dATP. ATP + dADP <=> ADP + dATP (R01137, EC 2.7.4.6). Catalysed by nucleoside-diphosphate kinase: ndk (SAI7S6_1010630).
3. New starting compound: GDP <=> dGDP. dGDP + Thioredoxin disulfide + H2O <=> GDP + Thioredoxin (R02019, EC 1.17.4.1). Catalysed by ribonucleoside-diphosphate reductase alpha chain: nrdE; ribonucleoside-diphosphate reductase beta chain: nrdF.
4. dGDP <=> dGTP. ATP + dGDP <=> ADP + dGTP (R01857, EC 2.7.4.6). Catalysed by nucleoside-diphosphate kinase: ndk.
5. New starting compound: CDP <=> dCDP. dCDP + Thioredoxin disulfide + H2O <=> Thioredoxin + CDP (R02024, EC 1.17.4.1). Catalysed by ribonucleoside-diphosphate reductase alpha chain: nrdE; ribonucleoside-diphosphate reductase beta chain: nrdF.
6. dCDP <=> dCTP. ATP + dCDP <=> ADP + dCTP (R02326, EC 2.7.4.6). Catalysed by nucleoside-diphosphate kinase: ndk.
7. New starting compound: UDP <=> dUDP. dUDP + Thioredoxin disulfide + H2O <=> Thioredoxin + UDP (R02018, EC 1.17.4.1). Catalysed by ribonucleoside-diphosphate reductase alpha chain: nrdE; ribonucleoside-diphosphate reductase beta chain: nrdF.
8. dUDP <=> dUTP. ATP + dUDP <=> ADP + dUTP (R02331, EC 2.7.4.6). Catalysed by nucleoside-diphosphate kinase: ndk.

Shikimate pathway, phosphoenolpyruvate + erythrose-4P => chorismate (module M00022, complete in this genome):
1. Phosphoenolpyruvate + D-Erythrose 4-phosphate <=> 2-Dehydro-3-deoxy-D-arabino-heptonate 7-phosphate. Phosphoenolpyruvate + D-Erythrose 4-phosphate + H2O <=> 2-Dehydro-3-deoxy-D-arabino-heptonate 7-phosphate + Orthophosphate (R01826, EC 2.5.1.54). Catalysed by 3-deoxy-7-phosphoheptulonate synthase / chorismate mutase: SAI7S6_1012760.
2. 2-Dehydro-3-deoxy-D-arabino-heptonate 7-phosphate <=> 3-Dehydroquinate. 2-Dehydro-3-deoxy-D-arabino-heptonate 7-phosphate <=> 3-Dehydroquinate + Orthophosphate (R03083, EC 4.2.3.4). Catalysed by 3-dehydroquinate synthase: aroB (SAI7S6_1010610).
3. 3-Dehydroquinate <=> 3-Dehydroshikimate. 3-Dehydroquinate <=> 3-Dehydroshikimate + H2O (R03084, EC 4.2.1.10). Catalysed by 3-dehydroquinate dehydratase I: aroD (SAI7S6_1006280).
4. 3-Dehydroshikimate <=> Shikimate. Shikimate + NADP+ <=> 3-Dehydroshikimate + NADPH + H+ (R02413, EC 1.1.1.25). Catalysed by shikimate dehydrogenase: aroE (SAI7S6_1011620).
5. Shikimate <=> Shikimate 3-phosphate. ATP + Shikimate <=> ADP + Shikimate 3-phosphate (R02412, EC 2.7.1.71). Catalysed by shikimate kinase: aroK (SAI7S6_1011190).
6. Shikimate 3-phosphate <=> 5-O-(1-Carboxyvinyl)-3-phosphoshikimate. Phosphoenolpyruvate + Shikimate 3-phosphate <=> Orthophosphate + 5-O-(1-Carboxyvinyl)-3-phosphoshikimate (R03460, EC 2.5.1.19). Catalysed by 3-phosphoshikimate 1-carboxyvinyltransferase: aroA (SAI7S6_1010600).
7. 5-O-(1-Carboxyvinyl)-3-phosphoshikimate <=> Chorismate. 5-O-(1-Carboxyvinyl)-3-phosphoshikimate <=> Chorismate + Orthophosphate (R01714, EC 4.2.3.5). Catalysed by chorismate synthase: aroC (SAI7S6_1010620).

Staphyloferrin B biosynthesis, L-serine => staphyloferrin B (module M00875, complete in this genome):
1. L-Serine <=> O-Phospho-L-serine. ATP + L-Serine <=> ADP + O-Phospho-L-serine (R12344, EC 2.7.1.225). Catalysed by L-serine kinase (ATP) / ParB family transcriptional regulator, heme-responsive regulator: SAI7S6_1000800.
2. O-Phospho-L-serine <=> N-[(2S)-2-Amino-2-carboxyethyl]-L-glutamate. O-Phospho-L-serine + L-Glutamate <=> N-[(2S)-2-Amino-2-carboxyethyl]-L-glutamate + Orthophosphate (R11705, EC 2.5.1.140). Catalysed by N-(2-amino-2-carboxyethyl)-L-glutamate synthase: sbnA (SAI7S6_1000720).
3. N-[(2S)-2-Amino-2-carboxyethyl]-L-glutamate <=> L-2,3-Diaminopropanoate. N-[(2S)-2-Amino-2-carboxyethyl]-L-glutamate + NAD+ + H2O <=> 2-Oxoglutarate + L-2,3-Diaminopropanoate + NADH + H+ (R11655, EC 1.5.1.51). Catalysed by N-[(2S)-2-amino-2-carboxyethyl]-L-glutamate dehydrogenase: SAI7S6_1000730.
4. L-2,3-Diaminopropanoate + Citrate <=> 2-[(L-Alanin-3-ylcarbamoyl)methyl]-2-hydroxybutanedioate. ATP + L-2,3-Diaminopropanoate + Citrate <=> AMP + Diphosphate + 2-[(L-Alanin-3-ylcarbamoyl)methyl]-2-hydroxybutanedioate (R12308, EC 6.3.2.54). Catalysed by L-2,3-diaminopropanoate---citrate ligase: SAI7S6_1000760.
5. 2-[(L-Alanin-3-ylcarbamoyl)methyl]-2-hydroxybutanedioate <=> 2-[(2-Aminoethylcarbamoyl)methyl]-2-hydroxybutanedioate. 2-[(L-Alanin-3-ylcarbamoyl)methyl]-2-hydroxybutanedioate <=> 2-[(2-Aminoethylcarbamoyl)methyl]-2-hydroxybutanedioate + CO2 (R12309, EC 4.1.1.117). Catalysed by 2-[(L-alanin-3-ylcarbamoyl)methyl]-2-hydroxybutanedioate decarboxylase: SAI7S6_1000790.
6. 2-[(2-Aminoethylcarbamoyl)methyl]-2-hydroxybutanedioate <=> 2-[(L-Alanin-3-ylcarbamoyl)methyl]-3-(2-aminoethylcarbamoyl)-2-hydroxypropanoate. ATP + 2-[(2-Aminoethylcarbamoyl)methyl]-2-hydroxybutanedioate + L-2,3-Diaminopropanoate <=> AMP + Diphosphate + 2-[(L-Alanin-3-ylcarbamoyl)methyl]-3-(2-aminoethylcarbamoyl)-2-hydroxypropanoate (R12311, EC 6.3.2.55). Catalysed by 2-[(L-alanin-3-ylcarbamoyl)methyl]-3-(2-aminoethylcarbamoyl)-2-hydroxypropanoate/diaminobutyryl-citryl-ethanolamine synthase: SAI7S6_1000770.
7. 2-[(L-Alanin-3-ylcarbamoyl)methyl]-3-(2-aminoethylcarbamoyl)-2-hydroxypropanoate <=> Staphyloferrin B. ATP + 2-[(L-Alanin-3-ylcarbamoyl)methyl]-3-(2-aminoethylcarbamoyl)-2-hydroxypropanoate + 2-Oxoglutarate <=> AMP + Diphosphate + Staphyloferrin B (R12312, EC 6.3.2.56). Catalysed by staphyloferrin B/achromobactin synthase: SAI7S6_1000740.

UDP-MurNAc biosynthesis, Fru-6P => UDP-MurNAc (module M00995, complete in this genome):
1. D-Fructose 6-phosphate <=> D-Glucosamine 6-phosphate. L-Glutamine + D-Fructose 6-phosphate <=> L-Glutamate + D-Glucosamine 6-phosphate (R00768, EC 2.6.1.16). Catalysed by glutamine---fructose-6-phosphate transaminase (isomerizing): glmS (SAI7S6_1015920).
2. D-Glucosamine 6-phosphate <=> alpha-D-Glucosamine 1-phosphate. alpha-D-Glucosamine 1-phosphate <=> D-Glucosamine 6-phosphate (R02060, EC 5.4.2.10). Catalysed by phosphoglucosamine mutase: glmM (SAI7S6_1015970).
3. alpha-D-Glucosamine 1-phosphate <=> N-Acetyl-alpha-D-glucosamine 1-phosphate. Acetyl-CoA + alpha-D-Glucosamine 1-phosphate <=> CoA + N-Acetyl-alpha-D-glucosamine 1-phosphate (R05332, EC 2.3.1.157). Catalysed by bifunctional UDP-N-acetylglucosamine pyrophosphorylase / glucosamine-1-phosphate N-acetyltransferase: gcaD (SAI7S6_1003690).
4. N-Acetyl-alpha-D-glucosamine 1-phosphate <=> UDP-N-acetyl-alpha-D-glucosamine. UTP + N-Acetyl-alpha-D-glucosamine 1-phosphate <=> Diphosphate + UDP-N-acetyl-alpha-D-glucosamine (R00416, EC 2.7.7.23). Catalysed by bifunctional UDP-N-acetylglucosamine pyrophosphorylase / glucosamine-1-phosphate N-acetyltransferase: gcaD.
5. UDP-N-acetyl-alpha-D-glucosamine <=> UDP-N-acetyl-3-(1-carboxyvinyl)-D-glucosamine. Phosphoenolpyruvate + UDP-N-acetyl-alpha-D-glucosamine <=> UDP-N-acetyl-3-(1-carboxyvinyl)-D-glucosamine + Orthophosphate (R00660, EC 2.5.1.7). Catalysed by UDP-N-acetylglucosamine 1-carboxyvinyltransferase: murA1 (SAI7S6_1015470), murA2 (SAI7S6_1015650).
6. UDP-N-acetyl-3-(1-carboxyvinyl)-D-glucosamine <=> UDP-N-acetylmuramate. UDP-N-acetylmuramate + NAD+ <=> UDP-N-acetyl-3-(1-carboxyvinyl)-D-glucosamine + NADH + H+ (R03191, EC 1.3.1.98). Catalysed by UDP-N-acetylmuramate dehydrogenase: murB (SAI7S6_1005740). Alternatively: UDP-N-acetylmuramate + NADP+ <=> UDP-N-acetyl-3-(1-carboxyvinyl)-D-glucosamine + NADPH + H+ (R03192, EC 1.3.1.98). Catalysed by UDP-N-acetylmuramate dehydrogenase: murB.

Guanine ribonucleotide biosynthesis, IMP => GDP,GTP (module M00050, complete in this genome):
1. IMP <=> Xanthosine 5'-phosphate. IMP + NAD+ + H2O <=> Xanthosine 5'-phosphate + NADH + H+ (R01130, EC 1.1.1.205). Catalysed by IMP dehydrogenase: guaB (SAI7S6_1002970).
2. Xanthosine 5'-phosphate <=> GMP. ATP + Xanthosine 5'-phosphate + Ammonia <=> AMP + Diphosphate + GMP (R01230, EC 6.3.5.2). Catalysed by GMP synthase (glutamine-hydrolysing): guaA (SAI7S6_1002980). Alternatively: ATP + Xanthosine 5'-phosphate + L-Glutamine + H2O <=> AMP + Diphosphate + GMP + L-Glutamate (R01231, EC 6.3.5.2). Catalysed by GMP synthase (glutamine-hydrolysing): guaA.
3. GMP <=> GDP. ATP + GMP <=> ADP + GDP (R00332, EC 2.7.4.8). Catalysed by guanylate kinase: gmk (SAI7S6_1008610).
4. GDP <=> GTP. ATP + GDP <=> ADP + GTP (R00330, EC 2.7.4.6). Catalysed by nucleoside-diphosphate kinase: ndk.

Pyrimidine ribonucleotide biosynthesis, UMP => UDP/UTP,CDP/CTP (module M00052, complete in this genome):
1. UMP <=> UDP. ATP + UMP <=> ADP + UDP (R00158, EC 2.7.4.22). Catalysed by uridylate kinase: pyrH (SAI7S6_1009020).
2. UDP <=> UTP. ATP + UDP <=> ADP + UTP (R00156, EC 2.7.4.6). Catalysed by nucleoside-diphosphate kinase: ndk.
3. UTP <=> CTP. ATP + UTP + Ammonia <=> ADP + Orthophosphate + CTP (R00571, EC 6.3.4.2). Catalysed by CTP synthase: pyrG (SAI7S6_1015680). Alternatively: ATP + UTP + L-Glutamine + H2O <=> ADP + Orthophosphate + CTP + L-Glutamate (R00573, EC 6.3.4.2). Catalysed by CTP synthase: pyrG.
4. CTP <=> CDP. ATP + CDP <=> ADP + CTP (R00570, EC 2.7.4.6). Catalysed by nucleoside-diphosphate kinase: ndk.

Coenzyme A biosynthesis, pantothenate => CoA (module M00120, complete in this genome):
1. Pantothenate <=> D-4'-Phosphopantothenate. ATP + Pantothenate <=> ADP + D-4'-Phosphopantothenate (R03018, EC 2.7.1.33). Catalysed by type II pantothenate kinase: coaW (SAI7S6_1015710).
2. D-4'-Phosphopantothenate <=> (R)-4'-Phosphopantothenoyl-L-cysteine. CTP + D-4'-Phosphopantothenate + L-Cysteine <=> CMP + Diphosphate + (R)-4'-Phosphopantothenoyl-L-cysteine (R04231, EC 6.3.2.5). Catalysed by phosphopantothenoylcysteine decarboxylase / phosphopantothenate---cysteine ligase: SAI7S6_1008620.
3. (R)-4'-Phosphopantothenoyl-L-cysteine <=> Pantetheine 4'-phosphate. (R)-4'-Phosphopantothenoyl-L-cysteine <=> Pantetheine 4'-phosphate + CO2 (R03269, EC 4.1.1.36). Catalysed by phosphopantothenoylcysteine decarboxylase / phosphopantothenate---cysteine ligase: SAI7S6_1008620.
4. Pantetheine 4'-phosphate <=> Dephospho-CoA. ATP + Pantetheine 4'-phosphate <=> Diphosphate + Dephospho-CoA (R03035, EC 2.7.7.3). Catalysed by pantetheine-phosphate adenylyltransferase: coaD (SAI7S6_1007990).
5. Dephospho-CoA <=> CoA. ATP + Dephospho-CoA <=> ADP + CoA (R00130, EC 2.7.1.24). Catalysed by dephospho-CoA kinase: coaE (SAI7S6_1012300).

Biotin biosynthesis, pimeloyl-ACP/CoA => biotin (module M00123, complete in this genome):
1. Pimeloyl-[acyl-carrier protein] <=> 8-Amino-7-oxononanoate. Pimeloyl-[acyl-carrier protein] + L-Alanine <=> 8-Amino-7-oxononanoate + Acyl-carrier protein + CO2 (R10124, EC 2.3.1.47). Catalysed by 8-amino-7-oxononanoate synthase: SAI7S6_1017990.
2. New starting compound: Pimeloyl-CoA <=> 8-Amino-7-oxononanoate. Pimeloyl-CoA + L-Alanine <=> 8-Amino-7-oxononanoate + CoA + CO2 (R03210, EC 2.3.1.47). Catalysed by 8-amino-7-oxononanoate synthase: SAI7S6_1017990.
3. 8-Amino-7-oxononanoate <=> 7,8-Diaminononanoate. S-Adenosyl-L-methionine + 8-Amino-7-oxononanoate <=> S-Adenosyl-4-methylthio-2-oxobutanoate + 7,8-Diaminononanoate (R03231, EC 2.6.1.62). Catalysed by adenosylmethionine---8-amino-7-oxononanoate aminotransferase: bioA (SAI7S6_1018010).
4. 7,8-Diaminononanoate <=> Dethiobiotin. ATP + 7,8-Diaminononanoate + CO2 <=> ADP + Orthophosphate + Dethiobiotin (R03182, EC 6.3.3.3). Catalysed by dethiobiotin synthetase: bioD (SAI7S6_1018020).
5. Dethiobiotin <=> Biotin. Dethiobiotin + Sulfur donor + 2 S-Adenosyl-L-methionine + 2 e- + 2 H+ <=> Biotin + 2 L-Methionine + 2 5'-Deoxyadenosine (R01078, EC 2.8.1.6). Catalysed by biotin synthase: bioB (SAI7S6_1018000).

Staphyloxanthin biosynthesis, bacteria, farnesyl-PP => staphyloxanthin (module M01038, complete in this genome):
1. trans,trans-Farnesyl diphosphate <=> Presqualene diphosphate. 2 trans,trans-Farnesyl diphosphate <=> Diphosphate + Presqualene diphosphate (R00702, EC 2.5.1.96). Catalysed by 4,4'-diapophytoene synthase: SAI7S6_1019070.
2. Presqualene diphosphate <=> 4,4'-Diapophytoene. Presqualene diphosphate <=> 4,4'-Diapophytoene + Diphosphate (R09793, EC 2.5.1.96). Catalysed by 4,4'-diapophytoene synthase: SAI7S6_1019070.
3. 4,4'-Diapophytoene <=> 4,4'-Diaponeurosporene. 4,4'-Diapophytoene + 3 FAD <=> 4,4'-Diaponeurosporene + 3 FADH2 (R07653, EC 1.3.8.2). Catalysed by 4,4'-diapophytoene desaturase: crtN (SAI7S6_1019060).
4. 4,4'-Diaponeurosporene <=> 4,4'-Diaponeurosporen-4-al. 4,4'-Diaponeurosporene + 2 Reduced acceptor + 2 Oxygen <=> 4,4'-Diaponeurosporen-4-al + 2 Acceptor + 3 H2O (R09727, EC 1.14.99.44). Catalysed by diapolycopene oxygenase: crtP (SAI7S6_1019090).
5. 4,4'-Diaponeurosporen-4-al <=> 4,4'-Diaponeurosporenic acid. 4,4'-Diaponeurosporen-4-al + Reduced acceptor + Oxygen <=> 4,4'-Diaponeurosporenic acid + Acceptor + H2O (R09728, EC 1.2.99.-). Catalysed by 4,4'-diapolycopenoate synthase / 4,4'-diaponeurosporenal dehydrogenase: aldH (SAI7S6_1014590); diapolycopene oxygenase: crtP.
6. 4,4'-Diaponeurosporenic acid <=> Glucosyl-4,4'-diaponeurosporenoate (R07655, EC 2.4.1.-). Catalysed by 4,4'-diaponeurosporenoate glycosyltransferase: crtQ (SAI7S6_1019080).
7. Glucosyl-4,4'-diaponeurosporenoate <=> Staphyloxanthin (R07656, EC 2.3.1.-). Catalysed by glycosyl-4,4'-diaponeurosporenoate acyltransferase: SAI7S6_1019100.

Adenine ribonucleotide biosynthesis, IMP => ADP,ATP (module M00049, complete in this genome):
1. IMP <=> N6-(1,2-Dicarboxyethyl)-AMP. GTP + IMP + L-Aspartate <=> GDP + Orthophosphate + N6-(1,2-Dicarboxyethyl)-AMP (R01135, EC 6.3.4.4). Catalysed by adenylosuccinate synthase: purA (SAI7S6_1000140).
2. N6-(1,2-Dicarboxyethyl)-AMP <=> AMP. N6-(1,2-Dicarboxyethyl)-AMP <=> Fumarate + AMP (R01083, EC 4.3.2.2). Catalysed by adenylosuccinate lyase: purB (SAI7S6_1014480).
3. AMP <=> ADP. ATP + AMP <=> 2 ADP (R00127, EC 2.7.4.3). Catalysed by adenylate kinase: adk (SAI7S6_1016540).
4. ADP <=> ATP. ATP + NDP <=> ADP + Nucleoside triphosphate (R00331, EC 2.7.4.6). Catalysed by nucleoside-diphosphate kinase: ndk.

C1-unit interconversion, prokaryotes (module M00140, complete in this genome):
1. Tetrahydrofolate <=> 5,10-Methylenetetrahydrofolate. 5,10-Methylenetetrahydrofolate + Glycine + H2O <=> Tetrahydrofolate + L-Serine (R00945, EC 2.1.2.1). Catalysed by glycine hydroxymethyltransferase: glyA (SAI7S6_1015570).
2. 5,10-Methylenetetrahydrofolate <=> 5,10-Methenyltetrahydrofolate. 5,10-Methylenetetrahydrofolate + NADP+ <=> 5,10-Methenyltetrahydrofolate + NADPH (R01220, EC 1.5.1.5). Catalysed by methylenetetrahydrofolate dehydrogenase (NADP+) / methenyltetrahydrofolate cyclohydrolase: folD (SAI7S6_1007530).
3. 5,10-Methenyltetrahydrofolate <=> 10-Formyltetrahydrofolate. 5,10-Methenyltetrahydrofolate + H2O <=> 10-Formyltetrahydrofolate + H+ (R01655, EC 3.5.4.9). Catalysed by methylenetetrahydrofolate dehydrogenase (NADP+) / methenyltetrahydrofolate cyclohydrolase: folD.
4. 10-Formyltetrahydrofolate <=> Tetrahydrofolate. Tetrahydrofolate + Formate + ATP <=> ADP + Orthophosphate + 10-Formyltetrahydrofolate (R00943, EC 6.3.4.3). Catalysed by formate--tetrahydrofolate ligase: fhs (SAI7S6_1012710).

Formaldehyde assimilation, ribulose monophosphate pathway (module M00345, complete in this genome):
1. D-Ribulose 5-phosphate + Formaldehyde <=> D-arabino-Hex-3-ulose 6-phosphate (R05338, EC 4.1.2.43). Catalysed by 3-hexulose-6-phosphate synthase: SAI7S6_1004410.
2. D-arabino-Hex-3-ulose 6-phosphate <=> D-Fructose 6-phosphate (R05339, EC 5.3.1.27). Catalysed by 6-phospho-3-hexuloisomerase: SAI7S6_1004420.
3. D-Fructose 6-phosphate <=> D-Fructose 1,6-bisphosphate. Reaction R00756 (pfkA), as in step 3 of module M00001.
4. D-Fructose 1,6-bisphosphate <=> D-Glyceraldehyde 3-phosphate. Reaction R01068 (fda, fba), as in step 4 of module M00001.

Histidine degradation, histidine => N-formiminoglutamate => glutamate (module M00045, complete in this genome):
1. L-Histidine <=> Urocanate. L-Histidine <=> Urocanate + Ammonia (R01168, EC 4.3.1.3). Catalysed by histidine ammonia-lyase: hutH (SAI7S6_1000070).
2. Urocanate <=> 4-Imidazolone-5-propanoate. 4-Imidazolone-5-propanoate <=> Urocanate + H2O (R02914, EC 4.2.1.49). Catalysed by urocanate hydratase: hutU (SAI7S6_1017240).
3. 4-Imidazolone-5-propanoate <=> N-Formimino-L-glutamate. 4-Imidazolone-5-propanoate + H2O <=> N-Formimino-L-glutamate (R02288, EC 3.5.2.7). Catalysed by imidazolonepropionase: hutI (SAI7S6_1017230).
4. N-Formimino-L-glutamate <=> N-Formyl-L-glutamate. Reaction R02286. No gene is listed for this step.
5. N-Formyl-L-glutamate <=> L-Glutamate. Reaction R00525. No gene is listed for this step.
